Pathway: Biosynthesis of secondary metabolites - Candidatus Chlamydia sanziniae
KEGG pathway csaz01110
Organism: Candidatus Chlamydia sanziniae (Prokaryotes > Bacteria > Chlamydiota > Chlamydia)
Genes are placed on KEGG's reference pathway by orthology. The organism may not use every step.
Class: Pathway map

Heme biosynthesis, plants and bacteria, glutamate => heme (module M00121, complete in this genome):
Step 1: L-Glutamate <=> L-Glutamyl-tRNA(Glu). tRNA(Glu) + L-Glutamate + ATP <=> L-Glutamyl-tRNA(Glu) + Diphosphate + AMP (R05578, EC 6.1.1.17). Catalysed by glutamyl-tRNA synthetase: Cs308_0185.
Step 2: L-Glutamyl-tRNA(Glu) <=> (S)-4-Amino-5-oxopentanoate. L-Glutamyl-tRNA(Glu) + NADPH + H+ <=> (S)-4-Amino-5-oxopentanoate + tRNA(Glu) + NADP+ (R04109, EC 1.2.1.70). Catalysed by glutamyl-tRNA reductase: Cs308_0349.
Step 3: (S)-4-Amino-5-oxopentanoate <=> 5-Aminolevulinate. 5-Aminolevulinate <=> (S)-4-Amino-5-oxopentanoate (R02272, EC 5.4.3.8). Catalysed by glutamate-1-semialdehyde 2,1-aminomutase: Cs308_0750.
Step 4: 5-Aminolevulinate <=> Porphobilinogen. 2 5-Aminolevulinate <=> Porphobilinogen + 2 H2O (R00036, EC 4.2.1.24). Catalysed by porphobilinogen synthase: Cs308_0376.
Step 5: Porphobilinogen <=> Hydroxymethylbilane. 4 Porphobilinogen + H2O <=> Hydroxymethylbilane + 4 Ammonia (R00084, EC 2.5.1.61). Catalysed by hydroxymethylbilane synthase: Cs308_0011.
Step 6: Hydroxymethylbilane <=> Uroporphyrinogen III. Hydroxymethylbilane <=> Uroporphyrinogen III + H2O (R03165, EC 4.2.1.75). Catalysed by uroporphyrinogen-III synthase: Cs308_0146.
Step 7: Uroporphyrinogen III <=> Coproporphyrinogen III. Uroporphyrinogen III <=> Coproporphyrinogen III + 4 CO2 (R03197, EC 4.1.1.37). Catalysed by uroporphyrinogen decarboxylase: Cs308_0518.
Step 8: Coproporphyrinogen III <=> Protoporphyrinogen IX. Coproporphyrinogen III + 2 S-Adenosyl-L-methionine <=> Protoporphyrinogen IX + 2 CO2 + 2 L-Methionine + 2 5'-Deoxyadenosine (R06895, EC 1.3.98.3). Catalysed by oxygen-independent coproporphyrinogen III oxidase: Cs308_0517.
Step 9: Protoporphyrinogen IX <=> Protoporphyrin. Protoporphyrinogen IX + 3 Oxygen <=> Protoporphyrin + 3 Hydrogen peroxide (R03222, EC 1.3.3.4). Catalysed by protoporphyrinogen/coproporphyrinogen III oxidase: Cs308_0516.
Step 10: Protoporphyrin <=> Heme. Protoporphyrin + Fe2+ <=> Heme + 2 H+ (R00310, EC 4.98.1.1). Catalysed by protoporphyrin/coproporphyrin ferrochelatase: Cs308_0231.

Shikimate pathway, phosphoenolpyruvate + erythrose-4P => chorismate (module M00022, complete in this genome):
Step 1: Phosphoenolpyruvate + D-Erythrose 4-phosphate <=> 2-Dehydro-3-deoxy-D-arabino-heptonate 7-phosphate. Phosphoenolpyruvate + D-Erythrose 4-phosphate + H2O <=> 2-Dehydro-3-deoxy-D-arabino-heptonate 7-phosphate + Orthophosphate (R01826, EC 2.5.1.54). Catalysed by 3-deoxy-7-phosphoheptulonate synthase: Cs308_0104.
Step 2: 2-Dehydro-3-deoxy-D-arabino-heptonate 7-phosphate <=> 3-Dehydroquinate. 2-Dehydro-3-deoxy-D-arabino-heptonate 7-phosphate <=> 3-Dehydroquinate + Orthophosphate (R03083, EC 4.2.3.4). Catalysed by 3-dehydroquinate synthase: Cs308_0658.
Step 3: 3-Dehydroquinate <=> 3-Dehydroshikimate. 3-Dehydroquinate <=> 3-Dehydroshikimate + H2O (R03084, EC 4.2.1.10). Catalysed by 3-dehydroquinate dehydratase / shikimate dehydrogenase: Cs308_0657.
Step 4: 3-Dehydroshikimate <=> Shikimate. Shikimate + NADP+ <=> 3-Dehydroshikimate + NADPH + H+ (R02413, EC 1.1.1.25). Catalysed by 3-dehydroquinate dehydratase / shikimate dehydrogenase: Cs308_0657.
Step 5: Shikimate <=> Shikimate 3-phosphate. ATP + Shikimate <=> ADP + Shikimate 3-phosphate (R02412, EC 2.7.1.71). Catalysed by shikimate kinase: Cs308_0660.
Step 6: Shikimate 3-phosphate <=> 5-O-(1-Carboxyvinyl)-3-phosphoshikimate. Phosphoenolpyruvate + Shikimate 3-phosphate <=> Orthophosphate + 5-O-(1-Carboxyvinyl)-3-phosphoshikimate (R03460, EC 2.5.1.19). Catalysed by 3-phosphoshikimate 1-carboxyvinyltransferase: Cs308_0661.
Step 7: 5-O-(1-Carboxyvinyl)-3-phosphoshikimate <=> Chorismate. 5-O-(1-Carboxyvinyl)-3-phosphoshikimate <=> Chorismate + Orthophosphate (R01714, EC 4.2.3.5). Catalysed by chorismate synthase: Cs308_0659.

C5 isoprenoid biosynthesis, non-mevalonate pathway (module M00096, partly present):
Step 1: D-Glyceraldehyde 3-phosphate + Pyruvate <=> 1-Deoxy-D-xylulose 5-phosphate. Pyruvate + D-Glyceraldehyde 3-phosphate <=> 1-Deoxy-D-xylulose 5-phosphate + CO2 (R05636, EC 2.2.1.7). Catalysed by 1-deoxy-D-xylulose-5-phosphate synthase: Cs308_0043.
Step 2: 1-Deoxy-D-xylulose 5-phosphate <=> 2-C-Methyl-D-erythritol 4-phosphate. 2-C-Methyl-D-erythritol 4-phosphate + NADP+ <=> 1-Deoxy-D-xylulose 5-phosphate + NADPH + H+ (R05688, EC 1.1.1.267). Catalysed by 1-deoxy-D-xylulose-5-phosphate reductoisomerase: Cs308_0917.
Step 3: 2-C-Methyl-D-erythritol 4-phosphate <=> 4-(Cytidine 5'-diphospho)-2-C-methyl-D-erythritol. 2-C-Methyl-D-erythritol 4-phosphate + CTP <=> 4-(Cytidine 5'-diphospho)-2-C-methyl-D-erythritol + Diphosphate (R05633, EC 2.7.7.60). Catalysed by 2-C-methyl-D-erythritol 4-phosphate cytidylyltransferase: Cs308_0208.
Step 4: 4-(Cytidine 5'-diphospho)-2-C-methyl-D-erythritol <=> 2-Phospho-4-(cytidine 5'-diphospho)-2-C-methyl-D-erythritol. 4-(Cytidine 5'-diphospho)-2-C-methyl-D-erythritol + ATP <=> 2-Phospho-4-(cytidine 5'-diphospho)-2-C-methyl-D-erythritol + ADP (R05634, EC 2.7.1.148). Catalysed by 4-diphosphocytidyl-2-C-methyl-D-erythritol kinase: Cs308_0578.
Step 5: 2-Phospho-4-(cytidine 5'-diphospho)-2-C-methyl-D-erythritol <=> 2-C-Methyl-D-erythritol 2,4-cyclodiphosphate. 2-Phospho-4-(cytidine 5'-diphospho)-2-C-methyl-D-erythritol <=> 2-C-Methyl-D-erythritol 2,4-cyclodiphosphate + CMP (R05637, EC 4.6.1.12). Catalysed by 2-C-methyl-D-erythritol 2,4-cyclodiphosphate synthase: Cs308_0171.
Step 6: 2-C-Methyl-D-erythritol 2,4-cyclodiphosphate <=> 1-Hydroxy-2-methyl-2-butenyl 4-diphosphate. 2-C-Methyl-D-erythritol 2,4-cyclodiphosphate + 2 Reduced ferredoxin <=> 1-Hydroxy-2-methyl-2-butenyl 4-diphosphate + H2O + 2 Oxidized ferredoxin (R08689, EC 1.17.7.1). Catalysed by (E)-4-hydroxy-3-methylbut-2-enyl-diphosphate synthase: Cs308_0936. Alternatively: 1-Hydroxy-2-methyl-2-butenyl 4-diphosphate + H2O + Oxidized flavodoxin <=> 2-C-Methyl-D-erythritol 2,4-cyclodiphosphate + Reduced flavodoxin (R10859, EC 1.17.7.3). Catalysed by (E)-4-hydroxy-3-methylbut-2-enyl-diphosphate synthase: Cs308_0936.
Step 7: 1-Hydroxy-2-methyl-2-butenyl 4-diphosphate <=> Isopentenyl diphosphate. 1-Hydroxy-2-methyl-2-butenyl 4-diphosphate + 2 Reduced ferredoxin + 2 H+ <=> Isopentenyl diphosphate + 2 Oxidized ferredoxin + H2O (R05884, EC 1.17.7.4). Catalysed by 4-hydroxy-3-methylbut-2-en-1-yl diphosphate reductase: Cs308_0640.
Step 8: Isopentenyl diphosphate <=> Dimethylallyl diphosphate. Reaction R01123. No gene is listed for this step.

Lysine biosynthesis, DAP aminotransferase pathway, aspartate => lysine (module M00527, partly present):
Step 1: L-Aspartate <=> 4-Phospho-L-aspartate. ATP + L-Aspartate <=> ADP + 4-Phospho-L-aspartate (R00480, EC 2.7.2.4). Catalysed by aspartate kinase: Cs308_0671.
Step 2: 4-Phospho-L-aspartate <=> L-Aspartate 4-semialdehyde. L-Aspartate 4-semialdehyde + Orthophosphate + NADP+ <=> 4-Phospho-L-aspartate + NADPH + H+ (R02291, EC 1.2.1.11). Catalysed by aspartate-semialdehyde dehydrogenase: Cs308_0670.
Step 3: L-Aspartate 4-semialdehyde <=> (2S,4S)-4-Hydroxy-2,3,4,5-tetrahydrodipicolinate. L-Aspartate 4-semialdehyde + Pyruvate <=> (2S,4S)-4-Hydroxy-2,3,4,5-tetrahydrodipicolinate + H2O (R10147, EC 4.3.3.7). Catalysed by 4-hydroxy-tetrahydrodipicolinate synthase: Cs308_0672.
Step 4: (2S,4S)-4-Hydroxy-2,3,4,5-tetrahydrodipicolinate <=> 2,3,4,5-Tetrahydrodipicolinate. 2,3,4,5-Tetrahydrodipicolinate + NAD+ + H2O <=> (2S,4S)-4-Hydroxy-2,3,4,5-tetrahydrodipicolinate + NADH + H+ (R04198, EC 1.17.1.8). Catalysed by 4-hydroxy-tetrahydrodipicolinate reductase: Cs308_0669. Alternatively: 2,3,4,5-Tetrahydrodipicolinate + NADP+ + H2O <=> (2S,4S)-4-Hydroxy-2,3,4,5-tetrahydrodipicolinate + NADPH + H+ (R04199, EC 1.17.1.8). Catalysed by 4-hydroxy-tetrahydrodipicolinate reductase: Cs308_0669.
Step 5: 2,3,4,5-Tetrahydrodipicolinate <=> LL-2,6-Diaminoheptanedioate. LL-2,6-Diaminoheptanedioate + 2-Oxoglutarate <=> 2,3,4,5-Tetrahydrodipicolinate + L-Glutamate + H2O (R07613, EC 2.6.1.83). Catalysed by LL-diaminopimelate aminotransferase: Cs308_0115.
Step 6: LL-2,6-Diaminoheptanedioate <=> meso-2,6-Diaminoheptanedioate (R02735, EC 5.1.1.7). Catalysed by diaminopimelate epimerase: Cs308_0143.
Step 7: meso-2,6-Diaminoheptanedioate <=> L-Lysine. Reaction R00451. No gene is listed for this step.

Riboflavin biosynthesis, plants and bacteria, GTP => riboflavin/FMN/FAD (module M00125, partly present):
Step 1: GTP <=> 2,5-Diamino-6-(5-phospho-D-ribosylamino)pyrimidin-4(3H)-one. GTP + 4 H2O <=> Formate + 2,5-Diamino-6-(5-phospho-D-ribosylamino)pyrimidin-4(3H)-one + 2 Orthophosphate (R00425, EC 3.5.4.25). Catalysed by 3,4-dihydroxy 2-butanone 4-phosphate synthase / GTP cyclohydrolase II: Cs308_0497.
Step 2: 2,5-Diamino-6-(5-phospho-D-ribosylamino)pyrimidin-4(3H)-one <=> 5-Amino-6-(5'-phosphoribosylamino)uracil. 2,5-Diamino-6-(5-phospho-D-ribosylamino)pyrimidin-4(3H)-one + H2O <=> 5-Amino-6-(5'-phosphoribosylamino)uracil + Ammonia (R03459, EC 3.5.4.26). Catalysed by diaminohydroxyphosphoribosylaminopyrimidine deaminase / 5-amino-6-(5-phosphoribosylamino)uracil reductase: Cs308_0496.
Step 3: 5-Amino-6-(5'-phosphoribosylamino)uracil <=> 5-Amino-6-(5'-phospho-D-ribitylamino)uracil. 5-Amino-6-(5'-phospho-D-ribitylamino)uracil + NADP+ <=> 5-Amino-6-(5'-phosphoribosylamino)uracil + NADPH + H+ (R03458, EC 1.1.1.193). Catalysed by diaminohydroxyphosphoribosylaminopyrimidine deaminase / 5-amino-6-(5-phosphoribosylamino)uracil reductase: Cs308_0496.
Step 4: 5-Amino-6-(5'-phospho-D-ribitylamino)uracil <=> 5-Amino-6-(1-D-ribitylamino)uracil. Reaction R07280. No gene is listed for this step.
Step 5: New starting compound: D-Ribulose 5-phosphate <=> L-3,4-Dihydroxybutan-2-one 4-phosphate. D-Ribulose 5-phosphate <=> L-3,4-Dihydroxybutan-2-one 4-phosphate + Formate (R07281, EC 4.1.99.12). Catalysed by 3,4-dihydroxy 2-butanone 4-phosphate synthase / GTP cyclohydrolase II: Cs308_0497.
Step 6: 5-Amino-6-(1-D-ribitylamino)uracil + L-3,4-Dihydroxybutan-2-one 4-phosphate <=> 6,7-Dimethyl-8-(D-ribityl)lumazine. 5-Amino-6-(1-D-ribitylamino)uracil + L-3,4-Dihydroxybutan-2-one 4-phosphate <=> 6,7-Dimethyl-8-(D-ribityl)lumazine + 2 H2O + Orthophosphate (R04457, EC 2.5.1.78). Catalysed by 6,7-dimethyl-8-ribityllumazine synthase: Cs308_0498.
Step 7: 6,7-Dimethyl-8-(D-ribityl)lumazine <=> Riboflavin. 2 6,7-Dimethyl-8-(D-ribityl)lumazine <=> Riboflavin + 5-Amino-6-(1-D-ribitylamino)uracil (R00066, EC 2.5.1.9). Catalysed by riboflavin synthase: Cs308_0156.
Step 8: Riboflavin <=> FMN. Reaction R00549. No gene is listed for this step.
Step 9: FMN <=> FAD. Reaction R00161. No gene is listed for this step.

Trehalose biosynthesis, D-glucose-1P => trehalose (module M00565, partly present):
Step 1: D-Glucose 1-phosphate <=> ADP-glucose. ATP + D-Glucose 1-phosphate <=> Diphosphate + ADP-glucose (R00948, EC 2.7.7.27). Catalysed by glucose-1-phosphate adenylyltransferase: Cs308_0235.
Step 2: ADP-glucose <=> Amylose. ADP-glucose + Amylose <=> ADP + Amylose (R02421, EC 2.4.1.21). Catalysed by starch synthase: Cs308_0571.
Step 3: Amylose <=> Starch (R02110, EC 2.4.1.18). Catalysed by 1,4-alpha-glucan branching enzyme: Cs308_0090.
Step 4: Starch <=> Maltodextrin. Starch + n H2O <=> (n+1) Maltodextrin (R11261, EC 3.2.1.68). Catalysed by isoamylase: Cs308_0951.
Step 5: Maltodextrin <=> 1-alpha-D-[(1->4)-alpha-D-Glucosyl](n-1)-alpha-D-glucopyranoside. Reaction R01824. No gene is listed for this step.
Step 6: 1-alpha-D-[(1->4)-alpha-D-Glucosyl](n-1)-alpha-D-glucopyranoside <=> alpha,alpha-Trehalose. Reaction R11256. No gene is listed for this step.

C10-C20 isoprenoid biosynthesis, bacteria (module M00364, partly present):
Step 1: Dimethylallyl diphosphate + Isopentenyl diphosphate <=> Geranyl diphosphate. Dimethylallyl diphosphate + Isopentenyl diphosphate <=> Diphosphate + Geranyl diphosphate (R01658, EC 2.5.1.1). Catalysed by geranylgeranyl diphosphate synthase, type II: Cs308_0380.
Step 2: Geranyl diphosphate + Isopentenyl diphosphate <=> trans,trans-Farnesyl diphosphate. Geranyl diphosphate + Isopentenyl diphosphate <=> Diphosphate + trans,trans-Farnesyl diphosphate (R02003, EC 2.5.1.10). Catalysed by geranylgeranyl diphosphate synthase, type II: Cs308_0380.
Step 3: trans,trans-Farnesyl diphosphate + Isopentenyl diphosphate <=> Geranylgeranyl diphosphate. trans,trans-Farnesyl diphosphate + Isopentenyl diphosphate <=> Diphosphate + Geranylgeranyl diphosphate (R02061, EC 2.5.1.29). Catalysed by geranylgeranyl diphosphate synthase, type II: Cs308_0380.

Further reactions:
* trans-Anhydromevalonate 5-phosphate <=> Isopentenyl phosphate. trans-Anhydromevalonate 5-phosphate <=> Isopentenyl phosphate + CO2 (R12895, EC 4.1.1.126). Catalysed by flavin prenyltransferase: Cs308_0841.
* Glycine <=> L-Serine. 5,10-Methylenetetrahydrofolate + Glycine + H2O <=> Tetrahydrofolate + L-Serine (R00945, EC 2.1.2.1). Catalysed by glycine hydroxymethyltransferase: Cs308_0145.
* Glycine <=> Ammonia. Glycine + Tetrahydrofolate + NAD+ <=> 5,10-Methylenetetrahydrofolate + Ammonia + CO2 + NADH + H+ (R01221, EC 1.4.1.27). Catalysed by dihydrolipoyl dehydrogenase: Cs308_0459; glycine cleavage system H protein: Cs308_0996.
* Demethylmenaquinol <=> Menaquinol. Demethylmenaquinol + S-Adenosyl-L-methionine <=> Menaquinol + S-Adenosyl-L-homocysteine (R09736, EC 2.1.1.163). Catalysed by demethylmenaquinone methyltransferase / 2-methoxy-6-polyprenyl-1,4-benzoquinol methylase: Cs308_0140.
* 4-Hydroxybenzoate + all-trans-Polyprenyl diphosphate <=> 4-Hydroxy-3-polyprenylbenzoate. all-trans-Polyprenyl diphosphate + 4-Hydroxybenzoate <=> 4-Hydroxy-3-polyprenylbenzoate + Diphosphate (R05000, EC 2.5.1.39). Catalysed by 4-hydroxybenzoate polyprenyltransferase: Cs308_0842.
* 4-Hydroxy-3-polyprenylbenzoate <=> 2-Polyprenylphenol. 2-Polyprenylphenol + CO2 <=> 4-Hydroxy-3-polyprenylbenzoate (R04985, EC 4.1.1.98). Catalysed by flavin prenyltransferase: Cs308_0841.
* 2-Methoxy-6-all-trans-polyprenyl-1,4-benzoquinol <=> 5-Methoxy-2-methyl-3-(all-trans-polyprenyl)benzene-1,4-diol. S-Adenosyl-L-methionine + 2-Methoxy-6-all-trans-polyprenyl-1,4-benzoquinol <=> S-Adenosyl-L-homocysteine + 5-Methoxy-2-methyl-3-(all-trans-polyprenyl)benzene-1,4-diol (R09737, EC 2.1.1.201). Catalysed by demethylmenaquinone methyltransferase / 2-methoxy-6-polyprenyl-1,4-benzoquinol methylase: Cs308_0140.
* D-Mannose 6-phosphate <=> D-Mannose 1-phosphate (R01818, EC 5.4.2.8). Catalysed by phosphomannomutase: Cs308_0007.
* Anthraniloyl-CoA <=> 2-Methylquinolin-4-ol. Anthraniloyl-CoA + 2 Malonyl-CoA <=> 2-Methylquinolin-4-ol + 3 CO2 + 3 CoA (R12049, EC 2.3.1.-). Catalysed by acyl carrier protein: Cs308_0867.
* (S)-Malate <=> Oxaloacetate. (S)-Malate + NAD+ <=> Oxaloacetate + NADH + H+ (R00342, EC 1.1.1.37). Catalysed by malate dehydrogenase: Cs308_0650.
* Phenylpyruvate <=> L-Phenylalanine. L-Phenylalanine + 2-Oxoglutarate <=> Phenylpyruvate + L-Glutamate (R00694, EC 2.6.1.1). Catalysed by aspartate aminotransferase: Cs308_0372.
* trans,trans-Farnesyl diphosphate <=> di-trans,poly-cis-Undecaprenyl diphosphate. trans,trans-Farnesyl diphosphate + 8 Isopentenyl diphosphate <=> di-trans,poly-cis-Undecaprenyl diphosphate + 8 Diphosphate (R06447, EC 2.5.1.31). Catalysed by undecaprenyl diphosphate synthase: Cs308_0193.
* Acyl-carrier protein + Malonyl-CoA <=> Malonyl-[acyl-carrier protein]. Malonyl-CoA + Acyl-carrier protein <=> CoA + Malonyl-[acyl-carrier protein] (R01626, EC 2.3.1.39). Catalysed by [acyl-carrier-protein] S-malonyltransferase: Cs308_0869.
* Acetyl-CoA <=> Malonyl-CoA. ATP + Acetyl-CoA + HCO3- <=> ADP + Orthophosphate + Malonyl-CoA (R00742, EC 6.4.1.2). Catalysed by acetyl-CoA carboxylase, biotin carboxylase subunit: Cs308_0800; acetyl-CoA carboxylase carboxyl transferase subunit beta: Cs308_0005; acetyl-CoA carboxylase biotin carboxyl carrier protein: Cs308_0799.
* Malonyl-CoA <=> Dodecanoyl-[acyl-carrier protein]. Malonyl-CoA + Acetyl-CoA <=> Dodecanoyl-[acyl-carrier protein] (R11671). Catalysed by 3-oxoacyl-[acyl-carrier protein] reductase: Cs308_0868; enoyl-[acyl-carrier protein] reductase I: Cs308_0968; [acyl-carrier-protein] S-malonyltransferase: Cs308_0869.
* L-Aspartate <=> Oxaloacetate. L-Aspartate + 2-Oxoglutarate <=> Oxaloacetate + L-Glutamate (R00355, EC 2.6.1.1). Catalysed by aspartate aminotransferase: Cs308_0372.
* Pyruvate <=> Phosphoenolpyruvate. ATP + Pyruvate <=> ADP + Phosphoenolpyruvate (R00200, EC 2.7.1.40). Catalysed by pyruvate kinase: Cs308_0712.
* Pyruvate <=> Acetyl-CoA. Pyruvate + CoA + NAD+ <=> Acetyl-CoA + CO2 + NADH + H+ (R00209, EC 1.2.1.104). Catalysed by pyruvate dehydrogenase E1 component subunit alpha: Cs308_0877; pyruvate dehydrogenase E1 component subunit beta: Cs308_0878; dihydrolipoyl dehydrogenase: Cs308_0459; pyruvate dehydrogenase E2 component (dihydrolipoyllysine-residue acetyltransferase): Cs308_0879.
* Oxaloacetate <=> Phosphoenolpyruvate. GTP + Oxaloacetate <=> GDP + Phosphoenolpyruvate + CO2 (R00431, EC 4.1.1.32). Catalysed by phosphoenolpyruvate carboxykinase (GTP): Cs308_0476.
* Oxaloacetate <=> Phosphoenolpyruvate. ITP + Oxaloacetate <=> IDP + Phosphoenolpyruvate + CO2 (R00726, EC 4.1.1.32). Catalysed by phosphoenolpyruvate carboxykinase (GTP): Cs308_0476.
* 4-Coumarate <=> 4-Hydroxystyrene. 4-Coumarate <=> 4-Hydroxystyrene + CO2 (R02952, EC 4.1.1.102). Catalysed by flavin prenyltransferase: Cs308_0841.
* L-Tyrosine <=> 3-(4-Hydroxyphenyl)pyruvate. L-Tyrosine + 2-Oxoglutarate <=> 3-(4-Hydroxyphenyl)pyruvate + L-Glutamate (R00734, EC 2.6.1.1). Catalysed by aspartate aminotransferase: Cs308_0372.
* Dimethylallyl diphosphate <=> tRNA containing 6-isopentenyladenosine. Dimethylallyl diphosphate + tRNA adenine <=> Diphosphate + tRNA containing 6-isopentenyladenosine (R01122, EC 2.5.1.75). Catalysed by tRNA dimethylallyltransferase: Cs308_0539.
* Dimethylallyl diphosphate <=> 1-Hydroxy-2-methyl-2-butenyl 4-diphosphate. Dimethylallyl diphosphate + 2 Oxidized ferredoxin + H2O <=> 1-Hydroxy-2-methyl-2-butenyl 4-diphosphate + 2 Reduced ferredoxin + 2 H+ (R08210, EC 1.17.7.4). Catalysed by 4-hydroxy-3-methylbut-2-en-1-yl diphosphate reductase: Cs308_0640.
* 3-[(1-Carboxyvinyl)oxy]benzoate <=> 6-Amino-6-deoxyfutalosine. S-Adenosyl-L-methionine + 3-[(1-Carboxyvinyl)oxy]benzoate + H2O <=> 6-Amino-6-deoxyfutalosine + L-Methionine + HCO3- (R10667, EC 2.5.1.120). Catalysed by aminodeoxyfutalosine synthase: Cs308_0138.
* Dehypoxanthine futalosine <=> Cyclic dehypoxanthine futalosine. Dehypoxanthine futalosine + S-Adenosyl-L-methionine <=> Cyclic dehypoxanthine futalosine + 5'-Deoxyadenosine + L-Methionine (R08588, EC 1.21.98.1). Catalysed by cyclic dehypoxanthinyl futalosine synthase: Cs308_0540.
* L-Valine <=> 3-Methyl-2-oxobutanoic acid. L-Valine + H2O + NAD+ <=> 3-Methyl-2-oxobutanoic acid + Ammonia + NADH + H+ (R01434, EC 1.4.1.9). Catalysed by leucine dehydrogenase: Cs308_0547.
* L-Isoleucine <=> (S)-3-Methyl-2-oxopentanoic acid. L-Isoleucine + NAD+ + H2O <=> (S)-3-Methyl-2-oxopentanoic acid + Ammonia + NADH + H+ (R02196, EC 1.4.1.9). Catalysed by leucine dehydrogenase: Cs308_0547.
* 2-Oxoglutarate <=> Succinyl-CoA. 2-Oxoglutarate + CoA + NAD+ <=> Succinyl-CoA + CO2 + NADH + H+ (R08549, EC 1.2.1.105). Catalysed by 2-oxoglutarate dehydrogenase E1 component: Cs308_0942; dihydrolipoyl dehydrogenase: Cs308_0459; 2-oxoglutarate dehydrogenase E2 component (dihydrolipoamide succinyltransferase): Cs308_0151.
* Uroporphyrinogen I <=> Coproporphyrinogen I. Uroporphyrinogen I <=> Coproporphyrinogen I + 4 CO2 (R04972, EC 4.1.1.37). Catalysed by uroporphyrinogen decarboxylase: Cs308_0518.
* Coproporphyrinogen III <=> Coproporphyrin III. Coproporphyrinogen III + 3 Oxygen <=> Coproporphyrin III + 3 Hydrogen peroxide (R04178, EC 1.3.3.15). Catalysed by protoporphyrinogen/coproporphyrinogen III oxidase: Cs308_0516.
* 3-Phospho-D-glycerate <=> 3-Phospho-D-glyceroyl phosphate. ATP + 3-Phospho-D-glycerate <=> ADP + 3-Phospho-D-glyceroyl phosphate (R01512, EC 2.7.2.3). Catalysed by phosphoglycerate kinase: Cs308_0313.
* 2-Phospho-D-glycerate <=> Phosphoenolpyruvate. 2-Phospho-D-glycerate <=> Phosphoenolpyruvate + H2O (R00658, EC 4.2.1.11). Catalysed by enolase 1/2/3: Cs308_0429.
* 2-Phospho-D-glycerate <=> 3-Phospho-D-glycerate (R01518, EC 5.4.2.11). Catalysed by 2,3-bisphosphoglycerate-dependent phosphoglycerate mutase: Cs308_0487.
* CDP-diacylglycerol <=> Phosphatidylserine. CDP-diacylglycerol + L-Serine <=> CMP + Phosphatidylserine (R01800, EC 2.7.8.8). Catalysed by CDP-diacylglycerol---serine O-phosphatidyltransferase: Cs308_0602.
* Phosphatidylserine <=> Phosphatidylethanolamine. Phosphatidylserine <=> Phosphatidylethanolamine + CO2 (R02055, EC 4.1.1.65). Catalysed by phosphatidylserine decarboxylase: Cs308_0465.
* Phosphatidate <=> CDP-diacylglycerol. CTP + Phosphatidate <=> Diphosphate + CDP-diacylglycerol (R01799, EC 2.7.7.41). Catalysed by phosphatidate cytidylyltransferase: Cs308_0194.
* ADP <=> ATP. ATP + NDP <=> ADP + Nucleoside triphosphate (R00331, EC 2.7.4.6). Catalysed by nucleoside-diphosphate kinase: Cs308_0248.
* sn-Glycerol 3-phosphate <=> Glycerone phosphate. sn-Glycerol 3-phosphate + NAD+ <=> Glycerone phosphate + NADH + H+ (R00842, EC 1.1.1.94). Catalysed by glycerol-3-phosphate dehydrogenase (NAD(P)+): Cs308_0480.
* sn-Glycerol 3-phosphate <=> Glycerone phosphate. sn-Glycerol 3-phosphate + NADP+ <=> Glycerone phosphate + NADPH + H+ (R00844, EC 1.1.1.94). Catalysed by glycerol-3-phosphate dehydrogenase (NAD(P)+): Cs308_0480.
* D-Ribulose 5-phosphate <=> D-Xylulose 5-phosphate (R01529, EC 5.1.3.1). Catalysed by ribulose-phosphate 3-epimerase: Cs308_0797.
* 2-Polyprenyl-6-methoxy-1,4-benzoquinone <=> 2-Polyprenyl-3-methyl-6-methoxy-1,4-benzoquinone. 2-Polyprenyl-6-methoxy-1,4-benzoquinone + S-Adenosyl-L-methionine <=> 2-Polyprenyl-3-methyl-6-methoxy-1,4-benzoquinone + S-Adenosyl-L-homocysteine (R08774). Catalysed by demethylmenaquinone methyltransferase / 2-methoxy-6-polyprenyl-1,4-benzoquinol methylase: Cs308_0140.
* D-Fructose 6-phosphate <=> D-Fructose 1,6-bisphosphate. ATP + D-Fructose 6-phosphate <=> ADP + D-Fructose 1,6-bisphosphate (R00756, EC 2.7.1.11). Catalysed by 6-phosphofructokinase 1: Cs308_0776.
* D-Fructose 1,6-bisphosphate <=> Glycerone phosphate + D-Glyceraldehyde 3-phosphate (R01068, EC 4.1.2.13). Catalysed by fructose-bisphosphate aldolase, class I: Cs308_0856.
* D-Glyceraldehyde 3-phosphate <=> Glycerone phosphate (R01015, EC 5.3.1.1). Catalysed by triosephosphate isomerase (TIM): Cs308_0038.
* D-Glyceraldehyde 3-phosphate <=> 3-Phospho-D-glyceroyl phosphate. D-Glyceraldehyde 3-phosphate + Orthophosphate + NAD+ <=> 3-Phospho-D-glyceroyl phosphate + NADH + H+ (R01061, EC 1.2.1.12). Catalysed by glyceraldehyde 3-phosphate dehydrogenase (phosphorylating): Cs308_0254.
* D-Glyceraldehyde 3-phosphate + D-Fructose 6-phosphate <=> D-Erythrose 4-phosphate + D-Xylulose 5-phosphate. D-Fructose 6-phosphate + D-Glyceraldehyde 3-phosphate <=> D-Erythrose 4-phosphate + D-Xylulose 5-phosphate (R01067, EC 2.2.1.1). Catalysed by transketolase: Cs308_0521.
* D-Glyceraldehyde 3-phosphate + Sedoheptulose 7-phosphate <=> D-Xylulose 5-phosphate + D-Ribose 5-phosphate. Sedoheptulose 7-phosphate + D-Glyceraldehyde 3-phosphate <=> D-Ribose 5-phosphate + D-Xylulose 5-phosphate (R01641, EC 2.2.1.1). Catalysed by transketolase: Cs308_0521.
* D-Ribose 5-phosphate <=> D-Ribulose 5-phosphate (R01056, EC 5.3.1.6). Catalysed by ribose 5-phosphate isomerase A: Cs308_0747.
* D-Glyceraldehyde 3-phosphate + Sedoheptulose 7-phosphate <=> D-Erythrose 4-phosphate + D-Fructose 6-phosphate. Sedoheptulose 7-phosphate + D-Glyceraldehyde 3-phosphate <=> D-Erythrose 4-phosphate + D-Fructose 6-phosphate (R08575, EC 2.2.1.2). Catalysed by transaldolase: Cs308_0696.
* D-Fructose 6-phosphate <=> D-Fructose 1,6-bisphosphate. Diphosphate + D-Fructose 6-phosphate <=> Orthophosphate + D-Fructose 1,6-bisphosphate (R00764, EC 2.7.1.90). Catalysed by diphosphate-dependent phosphofructokinase: Cs308_0769.
* 2-Oxoadipate <=> Glutaryl-CoA. 2-Oxoadipate + CoA + NAD+ <=> Glutaryl-CoA + CO2 + NADH + H+ (R01933, EC 1.2.1.-). Catalysed by dihydrolipoyl dehydrogenase: Cs308_0459; 2-oxoglutarate dehydrogenase E2 component (dihydrolipoamide succinyltransferase): Cs308_0151.
* L-Arginine <=> Agmatine. L-Arginine <=> Agmatine + CO2 (R00566, EC 4.1.1.19). Catalysed by arginine decarboxylase: Cs308_0654.
* (S)-Malate <=> Fumarate. (S)-Malate <=> Fumarate + H2O (R01082, EC 4.2.1.2). Catalysed by fumarate hydratase, class II: Cs308_0635.
* alpha-D-Glucose 6-phosphate <=> beta-D-Glucose 6-phosphate (R02739, EC 5.3.1.9). Catalysed by glucose-6-phosphate isomerase: Cs308_0648.
* beta-D-Glucose 6-phosphate <=> D-Glucono-1,5-lactone 6-phosphate. beta-D-Glucose 6-phosphate + NADP+ <=> D-Glucono-1,5-lactone 6-phosphate + NADPH + H+ (R02736, EC 1.1.1.363, 1.1.1.49). Catalysed by glucose-6-phosphate 1-dehydrogenase: Cs308_0821.
* D-Glucono-1,5-lactone 6-phosphate <=> 6-Phospho-D-gluconate. D-Glucono-1,5-lactone 6-phosphate + H2O <=> 6-Phospho-D-gluconate (R02035, EC 3.1.1.31). Catalysed by 6-phosphogluconolactonase: Cs308_0822.
* 6-Phospho-D-gluconate <=> D-Ribulose 5-phosphate. 6-Phospho-D-gluconate + NADP+ <=> D-Ribulose 5-phosphate + CO2 + NADPH + H+ (R01528, EC 1.1.1.44). Catalysed by 6-phosphogluconate dehydrogenase: Cs308_0929.
* 6-Phospho-D-gluconate <=> D-Ribulose 5-phosphate. 6-Phospho-D-gluconate + NAD+ <=> D-Ribulose 5-phosphate + CO2 + NADH + H+ (R10221, EC 1.1.1.343). Catalysed by 6-phosphogluconate dehydrogenase: Cs308_0929.
* beta-D-Glucose 6-phosphate <=> D-Glucono-1,5-lactone 6-phosphate. beta-D-Glucose 6-phosphate + NAD+ <=> D-Glucono-1,5-lactone 6-phosphate + NADH + H+ (R10907, EC 1.1.1.363). Catalysed by glucose-6-phosphate 1-dehydrogenase: Cs308_0821.
* alpha-D-Glucose 6-phosphate <=> beta-D-Fructose 6-phosphate (R02740, EC 5.3.1.9). Catalysed by glucose-6-phosphate isomerase: Cs308_0648.
* alpha-D-Glucose 6-phosphate <=> D-Fructose 6-phosphate (R13199, EC 5.3.1.9). Catalysed by glucose-6-phosphate isomerase: Cs308_0648.
* D-Glucose 6-phosphate <=> D-Fructose 6-phosphate (R00771, EC 5.3.1.9). Catalysed by glucose-6-phosphate isomerase: Cs308_0648.
* Starch <=> D-Glucose 1-phosphate. Starch + Orthophosphate <=> Amylose + D-Glucose 1-phosphate (R02111, EC 2.4.1.1). Catalysed by glycogen phosphorylase: Cs308_0880; 4-alpha-glucanotransferase: Cs308_0900.
* Succinate <=> Succinyl-CoA. ATP + Succinate + CoA <=> ADP + Orthophosphate + Succinyl-CoA (R00405, EC 6.2.1.5). Catalysed by succinyl-CoA synthetase alpha subunit: Cs308_0597; succinyl-CoA synthetase beta subunit: Cs308_0596.
* Succinate <=> Fumarate. Quinone + Succinate <=> Hydroquinone + Fumarate (R02164, EC 1.3.5.1). Catalysed by succinate dehydrogenase flavoprotein subunit: Cs308_0419; succinate dehydrogenase iron-sulfur subunit: Cs308_0420; succinate dehydrogenase cytochrome b subunit: Cs308_0418.
* Fe-coproporphyrin III <=> Coproporphyrin III. Fe-coproporphyrin III + 2 H+ <=> Coproporphyrin III + Fe2+ (R11329, EC 4.99.1.9). Catalysed by protoporphyrin/coproporphyrin ferrochelatase: Cs308_0231.
* Aminofructose 6-phosphate <=> Iminoerythrose 4-phosphate. Aminofructose 6-phosphate + D-Ribose 5-phosphate <=> Iminoerythrose 4-phosphate + Sedoheptulose 7-phosphate (R06590, EC 2.2.1.1). Catalysed by transketolase: Cs308_0521.
* Xanthosine 5'-phosphate <=> Xanthosine. Xanthosine 5'-phosphate + H2O <=> Xanthosine + Orthophosphate (R02719, EC 3.1.3.5). Catalysed by 5'/3'-nucleotidase: Cs308_0839.
* L-Leucine <=> 4-Methyl-2-oxopentanoate. L-Leucine + H2O + NAD+ <=> 4-Methyl-2-oxopentanoate + Ammonia + NADH + H+ (R01088, EC 1.4.1.9). Catalysed by leucine dehydrogenase: Cs308_0547.
* Apo-[acyl-carrier protein] <=> Acyl-carrier protein. CoA + Apo-[acyl-carrier protein] <=> Adenosine 3',5'-bisphosphate + Acyl-carrier protein (R01625, EC 2.7.8.7). Catalysed by holo-[acyl-carrier protein] synthase: Cs308_0886.
* 2-Octaprenyl-6-methoxy-1,4-benzoquinone <=> 2-Octaprenyl-3-methyl-6-methoxy-1,4-benzoquinone. 2-Octaprenyl-6-methoxy-1,4-benzoquinone + S-Adenosyl-L-methionine <=> 2-Octaprenyl-3-methyl-6-methoxy-1,4-benzoquinone + S-Adenosyl-L-homocysteine (R04990). Catalysed by demethylmenaquinone methyltransferase / 2-methoxy-6-polyprenyl-1,4-benzoquinol methylase: Cs308_0140.
* (S)-3-Methyl-2-oxopentanoic acid + Enzyme N6-(lipoyl)lysine <=> [Dihydrolipoyllysine-residue (2-methylpropanoyl)transferase] S-(2-methylbutanoyl)dihydrolipoyllysine + CO2 (R04225, EC 1.2.4.4). Catalysed by 2-oxoisovalerate dehydrogenase E1 component: Cs308_0022.
* Enzyme N6-(dihydrolipoyl)lysine + NAD+ <=> Enzyme N6-(lipoyl)lysine + NADH + H+ (R07618, EC 1.8.1.4). Catalysed by dihydrolipoyl dehydrogenase: Cs308_0459.

Other genes on the map:
* Cs308_0585: phosphate acyltransferase [K03621; EC 2.3.1.274]

Modules complete in this genome:
* Shikimate pathway, phosphoenolpyruvate + erythrose-4P => chorismate (M00022)
* Heme biosynthesis, plants and bacteria, glutamate => heme (M00121)
